Vibrio vulnificus YJ016 (ModelSEED/ProjectNotebooks): genome-scale metabolic model of Vibrio vulnificus YJ016
File Vibrio vulnificus YJ016.xml in the GitHub repository ModelSEED/ProjectNotebooks.

The model has 1380 reactions, 1139 metabolites and 908 genes. Metabolites by compartment: cytosol 1030, extracellular space 109.
The model file names no subsystems; reactions are grouped by the subsystem or pathway that their identifiers have in BiGG, VMH, KEGG or MetaCyc, so a group may be only a fragment of its pathway.

Subsystems (reactions, genes):
- Reactions with no subsystem: 416, 244
- Transport: 127, 149
- Exchange and demand reactions: 110, 0
- Purine metabolism: 66, 44
- Pyrimidine metabolism: 63, 39
- Fatty acid biosynthesis: 30, 13
- Porphyrin and chlorophyll metabolism: 28, 24
- Arginine and proline metabolism: 26, 26
- Glycine, serine and threonine metabolism: 23, 33
- Valine, leucine and isoleucine degradation: 20, 15
- Glycolysis / Gluconeogenesis: 20, 30
- Fatty acid elongation: 18, 7
- Phenylalanine, tyrosine and tryptophan biosynthesis: 18, 19
- Lipopolysaccharide biosynthesis: 18, 17
- Ubiquinone and other terpenoid-quinone biosynthesis: 17, 17
- Alanine, aspartate and glutamate metabolism: 17, 24
- Pentose phosphate pathway: 17, 23
- Folate biosynthesis: 15, 14
- Histidine metabolism: 15, 15
- Nicotinate and nicotinamide metabolism: 14, 16
- Amino sugar and nucleotide sugar metabolism: 14, 18
- Terpenoid backbone biosynthesis: 14, 10
- Vitamin B6 metabolism: 12, 10
- Pantothenate and CoA biosynthesis: 12, 11
- Galactose metabolism: 12, 13
- Pyruvate metabolism: 12, 19
- Cysteine and methionine metabolism: 12, 12
- Citrate cycle (TCA cycle): 11, 9
- Glyoxylate and dicarboxylate metabolism: 11, 13
- Propanoate metabolism: 11, 11
- Valine, leucine and isoleucine biosynthesis: 10, 8
- Pentose and glucuronate interconversions: 9, 9
- Lysine biosynthesis: 9, 8
- Fructose and mannose metabolism: 9, 9
- Riboflavin metabolism: 9, 8
- One carbon pool by folate: 8, 5
- Phenylalanine metabolism: 6, 8
- Peptidoglycan biosynthesis: 6, 4
- Thiamine metabolism: 6, 5
- Nitrogen metabolism: 5, 8
- Glycerophospholipid metabolism: 5, 7
- Fatty Acid Degradation: 5, 8
- Streptomycin biosynthesis: 5, 5
- Starch and sucrose metabolism: 5, 6
- Lysine degradation: 4, 5
- Biotin metabolism: 4, 4
- Glycerolipid metabolism: 4, 9
- Glutathione metabolism: 4, 10
- Tyrosine metabolism: 4, 4
- Methane metabolism: 3, 4
- Sulfur metabolism: 3, 4
- beta-Alanine metabolism: 3, 3
- superpathway of chorismate metabolism: 3, 4
- D-Glutamine and D-glutamate metabolism: 3, 3
- Phosphonate and phosphinate metabolism: 2, 2
- Carbon fixation in photosynthetic organisms: 2, 3
- Taurine and hypotaurine metabolism: 2, 3
- Lipid A-core biosynthesis (E. coli K-12): 2, 2
- Biosynthesis of siderophore group nonribosomal peptides: 2, 3
- aerobic respiration I (cytochrome c): 2, 10
- Benzoate degradation: 2, 2
- glycerol-3-phosphate to cytochrome bo oxidase electron transfer: 2, 4
- D-Alanine metabolism: 2, 3
- long-chain fatty acid activation: 2, 4
- Inositol phosphate metabolism: 2, 1
- Lipoic acid metabolism: 1, 1
- L-lysine biosynthesis I: 1, 1
- Tropane, piperidine and pyridine alkaloid biosynthesis: 1, 0
- rubber biosynthesis: 1, 1
- Synthesis and degradation of ketone bodies: 1, 1
- Butanoate metabolism: 1, 1
- molybdenum cofactor biosynthesis: 1, 3
- Aminobenzoate degradation: 1, 3
- superpathway of purine nucleotides de novo biosynthesis II: 1, 1
- ophiobolin F biosynthesis: 1, 2
- L-valine degradation I: 1, 1
- superpathway of histidine, purine, and pyrimidine biosynthesis: 1, 1
- Ascorbate and aldarate metabolism: 1, 1
- pentose phosphate pathway (oxidative branch) I: 1, 1
- pyruvate fermentation to hexanol (engineered): 1, 2
- superoxide radicals degradation: 1, 2
- superpathway of phospholipid biosynthesis I (bacteria): 1, 3
- S-adenosyl-L-methionine cycle I: 1, 1
- superpathway of (Kdo)2-lipid A biosynthesis: 1, 1
- Carbon fixation pathways in prokaryotes: 1, 8
- Tryptophan metabolism: 1, 1
- sedoheptulose bisphosphate bypass: 1, 1
- ATP biosynthesis: 1, 9
- (aminomethyl)phosphonate degradation: 1, 2
- aminopropanol phosphate biosynthesis II: 1, 0
- glycerol degradation I: 1, 1
- 1,3-propanediol biosynthesis (engineered): 1, 1

Biomass reaction Biomass: 6.33232e-06 Riboflavin + 1.15902e-05 Diisoheptadecanoylphosphatidylethanolamine + 1.35281e-05 PPi + 1.11557e-05 phosphatidylethanolamine dioctadecanoyl + 3.04081e-06 FAD + 40 ATP + 5.39898e-06 GDP + 1.60875e-05 Spermidine + 0.025 DNA + 1.49844e-05 core oligosaccharide lipid A + 7.39426e-06 CMP + 0.05 mRNA + 5.92698e-06 Isoheptadecanoylcardiolipin (B. subtilis) + 5.9673e-06 S-Adenosyl-L-methionine + 5.62873e-06 TPP + 4.329e-05 Mn2+ + 3.15338e-05 Peptidoglycan polymer (n subunits) + 1.11259e-05 Diisoheptadecanoylphosphatidylglycerol + 5.0551e-06 10-Formyltetrahydrofolate + 1.15902e-05 Dianteisoheptadecanoylphosphatidylethanolamine + 3.5966e-06 NAD + 5.69995e-06 Stearoylcardiolipin (B. subtilis) + 6.80272e-05 Cl- + 4.96032e-06 CTP + 3.21316e-06 NADP + 3.27955e-06 Ubiquinone-8 + 9.92063e-05 Mg + 3.77929e-05 Cu2+ + 5.95238e-05 Ca2+ + 3.32535e-06 Menaquinone 8 + 1.11259e-05 Dianteisoheptadecanoylphosphatidylglycerol + 5.37461e-06 Tetrahydrofolate + 6.66933e-06 ACP + 2.48016e-05 Sulfate + 3.39167e-06 2-Demethylmenaquinone 8 + 5.20996e-06 5-Methyltetrahydrofolate + 0.5 Protein + 4.2517e-05 fe3 + 6.10501e-05 K+ + 3.11643e-06 CoA + 4.2517e-05 Fe2+ + 1.50789e-06 Calomide + 6.57722e-06 GMP + 6.88137e-06 AMP + 4.57875e-06 GTP + 5.92698e-06 Anteisoheptadecanoylcardiolipin (B. subtilis) + 40 H2O + 3.663e-05 Zn2+ + 1.0725e-05 Phosphatidylglycerol dioctadecanoyl + 4.03551e-05 Co2+ + 6.76407e-05 Bactoprenyl diphosphate + 5.93754e-06 CDP + 9.67867e-06 Pyridoxal phosphate => Biomass + 40 H+ + 1.50789e-06 Cobinamide + 40 Phosphate + 6.66933e-06 apo-ACP + 40 ADP + 3.15338e-05 Peptidoglycan polymer (n-1 subunits) + 1.50789e-06 Dimethylbenzimidazole